Biosynthesis of nucleotide sugars - Parageobacillus sp. KH3-4
KEGG pathway parg01250
Organism: Parageobacillus sp. KH3-4 (Prokaryotes > Bacteria > Bacilli > Parageobacillus)
Projected from a reference pathway through KEGG orthologs, so not all of it need apply to this organism.
Class: Pathway map

[UDP-MurNAc biosynthesis, Fru-6P => UDP-MurNAc (module M00995, complete in this genome)]
(1) D-Fructose 6-phosphate => D-Glucosamine 6-phosphate. L-Glutamine + D-Fructose 6-phosphate <=> L-Glutamate + D-Glucosamine 6-phosphate (R00768, EC 2.6.1.16). Catalysed by glutamine---fructose-6-phosphate transaminase (isomerizing): glmS (PspKH34_01540).
(2) D-Glucosamine 6-phosphate => alpha-D-Glucosamine 1-phosphate. alpha-D-Glucosamine 1-phosphate <=> D-Glucosamine 6-phosphate (R02060, EC 5.4.2.10). Catalysed by phosphoglucosamine mutase: glmM (PspKH34_01530).
(3) alpha-D-Glucosamine 1-phosphate => N-Acetyl-alpha-D-glucosamine 1-phosphate. Acetyl-CoA + alpha-D-Glucosamine 1-phosphate <=> CoA + N-Acetyl-alpha-D-glucosamine 1-phosphate (R05332, EC 2.3.1.157). Catalysed by bifunctional UDP-N-acetylglucosamine pyrophosphorylase / glucosamine-1-phosphate N-acetyltransferase: glmU (PspKH34_00460).
(4) N-Acetyl-alpha-D-glucosamine 1-phosphate => UDP-N-acetyl-alpha-D-glucosamine. UTP + N-Acetyl-alpha-D-glucosamine 1-phosphate <=> Diphosphate + UDP-N-acetyl-alpha-D-glucosamine (R00416, EC 2.7.7.23). Catalysed by bifunctional UDP-N-acetylglucosamine pyrophosphorylase / glucosamine-1-phosphate N-acetyltransferase: glmU.
(5) UDP-N-acetyl-alpha-D-glucosamine => UDP-N-acetyl-3-(1-carboxyvinyl)-D-glucosamine. Phosphoenolpyruvate + UDP-N-acetyl-alpha-D-glucosamine <=> UDP-N-acetyl-3-(1-carboxyvinyl)-D-glucosamine + Orthophosphate (R00660, EC 2.5.1.7). Catalysed by UDP-N-acetylglucosamine 1-carboxyvinyltransferase: murA1 (PspKH34_36520), murAB (PspKH34_36970).
(6) UDP-N-acetyl-3-(1-carboxyvinyl)-D-glucosamine => UDP-N-acetylmuramate. UDP-N-acetylmuramate + NAD+ <=> UDP-N-acetyl-3-(1-carboxyvinyl)-D-glucosamine + NADH + H+ (R03191, EC 1.3.1.98). Catalysed by UDP-N-acetylmuramate dehydrogenase: murB (PspKH34_26990), murB2 (PspKH34_28750). Alternatively: UDP-N-acetylmuramate + NADP+ <=> UDP-N-acetyl-3-(1-carboxyvinyl)-D-glucosamine + NADPH + H+ (R03192, EC 1.3.1.98). Catalysed by UDP-N-acetylmuramate dehydrogenase: murB, murB2.

[UDP-Glc biosynthesis, Glc => UDP-Glc (module M00549, complete in this genome)]
(1) alpha-D-Glucose => alpha-D-Glucose 6-phosphate. ATP + alpha-D-Glucose <=> ADP + alpha-D-Glucose 6-phosphate (R01786, EC 2.7.1.2). Catalysed by glucokinase: PspKH34_10840.
(2) alpha-D-Glucose 6-phosphate => D-Glucose 1-phosphate. D-Glucose 1-phosphate <=> alpha-D-Glucose 6-phosphate (R00959, EC 5.4.2.2). Catalysed by phosphoglucomutase: pgcA (PspKH34_31790); phosphomannomutase / phosphoglucomutase: PspKH34_19220.
(3) D-Glucose 1-phosphate => UDP-glucose. UTP + D-Glucose 1-phosphate <=> Diphosphate + UDP-glucose (R00289, EC 2.7.7.9). Catalysed by UTP--glucose-1-phosphate uridylyltransferase: gtaB (PspKH34_36360).

[GDP-Man biosynthesis, Fru-6P => GDP-Man (module M01000, complete in this genome)]
(1) D-Fructose 6-phosphate <=> D-Mannose 6-phosphate. D-Mannose 6-phosphate <=> D-Fructose 6-phosphate (R00772, EC 5.3.1.8). Catalysed by mannose-6-phosphate isomerase: manA (PspKH34_37710); glucose/mannose-6-phosphate isomerase: PspKH34_18160.
(2) D-Mannose 6-phosphate <=> D-Mannose 1-phosphate (R01818, EC 5.4.2.8). Catalysed by phosphomannomutase / phosphoglucomutase: PspKH34_19220.
(3) D-Mannose 1-phosphate => GDP-mannose. GTP + D-Mannose 1-phosphate <=> Diphosphate + GDP-mannose (R00885, EC 2.7.7.13). Catalysed by mannose-1-phosphate guanylyltransferase: PspKH34_19250.

[UDP-Gal biosynthesis, Gal => UDP-Gal (module M00554, complete in this genome)]
(1) alpha-D-Galactose => alpha-D-Galactose 1-phosphate. ATP + alpha-D-Galactose <=> ADP + alpha-D-Galactose 1-phosphate (R01092, EC 2.7.1.6). Catalysed by galactokinase: galK (PspKH34_13620).
(2) alpha-D-Galactose 1-phosphate => UDP-alpha-D-galactose. UDP-glucose + alpha-D-Galactose 1-phosphate <=> D-Glucose 1-phosphate + UDP-alpha-D-galactose (R00955, EC 2.7.7.12). Catalysed by UDPglucose--hexose-1-phosphate uridylyltransferase: galT (PspKH34_13640).

[UDP-GlcA/GalA biosynthesis, UDP-Glc => UDP-GlcA => UDP-GalA (module M00999, complete in this genome)]
(1) UDP-glucose => UDP-glucuronate. UDP-glucose + H2O + 2 NAD+ <=> UDP-glucuronate + 2 NADH + 2 H+ (R00286, EC 1.1.1.22). Catalysed by UDPglucose 6-dehydrogenase: rkpK (PspKH34_36130).
(2) UDP-glucuronate <=> UDP-D-galacturonate (R01385, EC 5.1.3.6). Catalysed by UDP-glucuronate 4-epimerase: PspKH34_08010.

[UDP-ManNAcA biosynthesis, UDP-GlcNAc => UDP-ManNAcA (module M01014, complete in this genome)]
(1) UDP-N-acetyl-alpha-D-glucosamine <=> UDP-N-acetyl-D-mannosamine (R00420, EC 5.1.3.14). Catalysed by UDP-N-acetylglucosamine 2-epimerase (non-hydrolysing): PspKH34_02670.
(2) UDP-N-acetyl-D-mannosamine => UDP-N-acetyl-D-mannosaminouronate. UDP-N-acetyl-D-mannosamine + 2 NAD+ + H2O <=> UDP-N-acetyl-D-mannosaminouronate + 2 NADH + 2 H+ (R03317, EC 1.1.1.336). Catalysed by UDP-N-acetyl-D-mannosaminuronic acid dehydrogenase: PspKH34_02690.

[Further reactions]
  UDP-N-acetyl-alpha-D-glucosamine => UDP-2-acetamido-2,6-dideoxy-beta-L-arabino-hexos-4-ulose. UDP-N-acetyl-alpha-D-glucosamine <=> UDP-2-acetamido-2,6-dideoxy-beta-L-arabino-hexos-4-ulose + H2O (R09697, EC 4.2.1.115). Catalysed by UDP-N-acetylglucosamine 4,6-dehydratase: PspKH34_03420.
  UDP-glucose <=> UDP-alpha-D-galactose (R00291, EC 5.1.3.2). Catalysed by UDP-glucose 4-epimerase: galE (PspKH34_13630).
  D-Glucose 1-phosphate => ADP-glucose. ATP + D-Glucose 1-phosphate <=> Diphosphate + ADP-glucose (R00948, EC 2.7.7.27). Catalysed by glucose-1-phosphate adenylyltransferase: glgC (PspKH34_06180), glgD (PspKH34_06190).
  alpha-D-Glucose 6-phosphate <=> D-Fructose 6-phosphate (R13199, EC 5.3.1.9). Catalysed by glucose-6-phosphate isomerase: pgi_1 (PspKH34_05430), pgi_2 (PspKH34_30220); glucose/mannose-6-phosphate isomerase: PspKH34_18160.
  D-Fructose => D-Fructose 6-phosphate. ATP + D-Fructose <=> ADP + D-Fructose 6-phosphate (R00760, EC 2.7.1.4). Catalysed by fructokinase: PspKH34_02500.

[Modules complete in this genome]
  UDP-Glc biosynthesis, Glc => UDP-Glc (M00549)
  UDP-Gal biosynthesis, Gal => UDP-Gal (M00554)
  UDP-GlcNAc biosynthesis, prokaryotes, Fru-6P => UDP-GlcNAc (M00909)
  UDP-MurNAc biosynthesis, Fru-6P => UDP-MurNAc (M00995)
  UDP-GlcA/GalA biosynthesis, UDP-Glc => UDP-GlcA => UDP-GalA (M00999)
  UDP-ManNAcA biosynthesis, UDP-GlcNAc => UDP-ManNAcA (M01014)
  GDP-Man biosynthesis, Fru-6P => GDP-Man (M01000)
